Fatty acid biosynthesis in Pseudomonas aeruginosa PA14
Subsystem of AGORA2 Pseudomonas aeruginosa PA14, a genome-scale metabolic model of Pseudomonas aeruginosa PA14, version 2.01. It holds 3 reactions and 11 genes.
Reactions are grouped by the subsystem they have in other AGORA2 strains.

- 3-Hydroxy-OPC4-CoA + Nicotinamide adenine dinucleotide ⇌ 3-Oxo-OPC4-CoA + proton + Nicotinamide adenine dinucleotide - reduced in the cytoplasm. 3-Hydroxy-OPC4-CoA :NAD+ Oxidoreductase, encoded by CIA_RS32665 or WP_003141913.1 or WP_003138050.1 or CIA_RS14975 or CIA_RS21765 or CIA_RS14400 or WP_003140029.1 or WP_003140132.1 or CIA_RS33680 or CIA_RS19080 or WP_003116998.1.
- 3-Hydroxy-OPC6-CoA + Nicotinamide adenine dinucleotide ⇌ 3-Oxo-OPC6-CoA + proton + Nicotinamide adenine dinucleotide - reduced in the cytoplasm. 3-Hydroxy-OPC6-CoA:NAD+ Oxidoreductase, encoded by CIA_RS19080 or WP_003116998.1 or WP_003140132.1 or CIA_RS33680 or CIA_RS14975 or CIA_RS21765 or CIA_RS14400 or WP_003140029.1 or CIA_RS32665 or WP_003141913.1 or WP_003138050.1.
- 3-Hydroxy-OPC8-CoA + Nicotinamide adenine dinucleotide ⇌ 3-Oxo-OPC8-CoA + proton + Nicotinamide adenine dinucleotide - reduced in the cytoplasm. 3-Hydroxy-OPC8-CoA:NAD+ Oxidoreductase, encoded by WP_003140029.1 or CIA_RS21765 or CIA_RS14400 or CIA_RS14975 or WP_003138050.1 or WP_003141913.1 or CIA_RS32665 or WP_003116998.1 or CIA_RS19080 or CIA_RS33680 or WP_003140132.1.